D-Glutamine and D-glutamate metabolism in Helcococcus kunzii
Subsystem of 40091.23 (emmamglass/Bacterial_Pathogens_GENRE_Database), a genome-scale metabolic model of Helcococcus kunzii. It holds 3 reactions and 3 genes.
The model file names no subsystems; reactions are grouped by the subsystem or pathway that their identifiers have in BiGG, VMH, KEGG or MetaCyc, so a group may be only a fragment of its pathway.
The model names genes by KEGG entries, such as fma:FMG_0421. These are probably homologs, not this organism's own genes.

- L-Alanine + UDP-MurNAc + ATP => UDP-N-acetylmuramoyl-L-alanine + ADP + Phosphate + H+ in the cytosol. UDP-N-acetylmuramate:L-alanine ligase (ADP-forming) (EC 6.3.2.8), encoded by fma:FMG_0421.
- UDP-N-acetylmuramoyl-L-alanine + ATP + D-Glutamate => UDP-N-acetylmuramoyl-L-alanyl-D-glutamate + ADP + Phosphate + H+ in the cytosol. UDP-N-acetylmuramoyl-L-alanine:D-glutamate ligase(ADP-forming) (EC 6.3.2.9), encoded by spoa:EQM13_11060.
- L-Glutamate <=> D-Glutamate in the cytosol. Glutamate Racemase (EC 5.1.1.3), encoded by leo:AMK43_10435.

Genes: fma:FMG_0421, leo:AMK43_10435, spoa:EQM13_11060